Nitrogen cycle - Prauserella marina
KEGG pathway pmad01310
Organism: Prauserella marina (Prokaryotes > Bacteria > Actinomycetota > Prauserella)
Genes are placed on KEGG's reference pathway by orthology. The organism may not use every step.
Class: Pathway map

Dissimilatory nitrate reduction, nitrate => ammonia (module M00530, complete in this genome):
Step 1: Nitrate => Nitrite. Nitrite + Acceptor + H2O <=> Nitrate + Reduced acceptor (R00798, EC 1.7.99.-). Catalysed by assimilatory nitrate reductase electron transfer subunit: BAY61_04320; nitrate reductase / nitrite oxidoreductase, alpha subunit: BAY61_15225; nitrate reductase / nitrite oxidoreductase, beta subunit: BAY61_15220; assimilatory nitrate reductase catalytic subunit: BAY61_04315; nitrate reductase gamma subunit: BAY61_15210. Alternatively: Nitrate + Hydroquinone <=> Nitrite + Quinone + H2O (R09497, EC 1.7.5.1). Catalysed by nitrate reductase / nitrite oxidoreductase, alpha subunit: BAY61_15225; nitrate reductase / nitrite oxidoreductase, beta subunit: BAY61_15220; nitrate reductase gamma subunit: BAY61_15210.
Step 2: Nitrite => Ammonia. Ammonia + 3 NAD+ + 2 H2O <=> Nitrite + 3 NADH + 3 H+ (R00787, EC 1.7.1.15). Catalysed by nitrite reductase (NADH) large subunit: BAY61_04330; nitrite reductase (NADH) small subunit: BAY61_04335.

Modules complete in this genome:
Dissimilatory nitrate reduction, nitrate => ammonia (M00530)
